Pathway: Pentose phosphate pathway - Streptomyces sp. RLB1-33
KEGG pathway strl00030
Organism: Streptomyces sp. RLB1-33 (Prokaryotes > Bacteria > Actinomycetota > Streptomyces)
Projected from a reference pathway through KEGG orthologs, so not all of it need apply to this organism.
Class: Metabolism > Carbohydrate metabolism

Pentose phosphate pathway (Pentose phosphate cycle) (module M00004, complete in this genome):
(1) beta-D-Glucose 6-phosphate => D-Glucono-1,5-lactone 6-phosphate. beta-D-Glucose 6-phosphate + NADP+ <=> D-Glucono-1,5-lactone 6-phosphate + NADPH + H+ (R02736, EC 1.1.1.363, 1.1.1.49). Catalysed by glucose-6-phosphate 1-dehydrogenase: zwf (HEP84_15365), zwf (HEP84_42555), zwf (HEP84_45150). Alternatively: beta-D-Glucose 6-phosphate + NAD+ <=> D-Glucono-1,5-lactone 6-phosphate + NADH + H+ (R10907, EC 1.1.1.363). Catalysed by glucose-6-phosphate 1-dehydrogenase: zwf.
(2) D-Glucono-1,5-lactone 6-phosphate => 6-Phospho-D-gluconate. D-Glucono-1,5-lactone 6-phosphate + H2O <=> 6-Phospho-D-gluconate (R02035, EC 3.1.1.31). Catalysed by 6-phosphogluconolactonase: pgl (HEP84_15375), pgl (HEP84_45145).
(3) 6-Phospho-D-gluconate => D-Ribulose 5-phosphate. 6-Phospho-D-gluconate + NADP+ <=> D-Ribulose 5-phosphate + CO2 + NADPH + H+ (R01528, EC 1.1.1.44). Catalysed by 6-phosphogluconate dehydrogenase: gndA (HEP84_03105), gnd (HEP84_26540), gnd (HEP84_42540), gndA (HEP84_44565), gnd (HEP84_45140). Alternatively: 6-Phospho-D-gluconate + NAD+ <=> D-Ribulose 5-phosphate + CO2 + NADH + H+ (R10221, EC 1.1.1.343). Catalysed by 6-phosphogluconate dehydrogenase: gndA, gnd.
(4) D-Ribulose 5-phosphate <=> D-Xylulose 5-phosphate (R01529, EC 5.1.3.1). Catalysed by ribulose-phosphate 3-epimerase: rpe (HEP84_12290).
(5) From the product of step 3: D-Ribulose 5-phosphate <=> D-Ribose 5-phosphate. D-Ribose 5-phosphate <=> D-Ribulose 5-phosphate (R01056, EC 5.3.1.6). Catalysed by ribose 5-phosphate isomerase B: HEP84_19680.
(6) D-Ribose 5-phosphate + D-Xylulose 5-phosphate <=> Sedoheptulose 7-phosphate + D-Glyceraldehyde 3-phosphate. Sedoheptulose 7-phosphate + D-Glyceraldehyde 3-phosphate <=> D-Ribose 5-phosphate + D-Xylulose 5-phosphate (R01641, EC 2.2.1.1). Catalysed by transketolase: tkt (HEP84_15355), HEP84_41015, tkt (HEP84_42565), HEP84_43950.
(7) Sedoheptulose 7-phosphate + D-Glyceraldehyde 3-phosphate <=> D-Erythrose 4-phosphate + D-Fructose 6-phosphate (R08575, EC 2.2.1.2). Catalysed by transaldolase: tal (HEP84_15360), tal (HEP84_42560).
(8) D-Erythrose 4-phosphate + D-Xylulose 5-phosphate <=> D-Fructose 6-phosphate + D-Glyceraldehyde 3-phosphate. D-Fructose 6-phosphate + D-Glyceraldehyde 3-phosphate <=> D-Erythrose 4-phosphate + D-Xylulose 5-phosphate (R01067, EC 2.2.1.1). Catalysed by transketolase: tkt, HEP84_41015, HEP84_43950.
(9) D-Fructose 6-phosphate <=> alpha-D-Glucose 6-phosphate. alpha-D-Glucose 6-phosphate <=> D-Fructose 6-phosphate (R13199, EC 5.3.1.9). Catalysed by glucose-6-phosphate isomerase: pgi (HEP84_15425), pgi (HEP84_42545).
(10) alpha-D-Glucose 6-phosphate <=> beta-D-Glucose 6-phosphate (R02739, EC 5.3.1.9). Catalysed by glucose-6-phosphate isomerase: pgi.

Formaldehyde assimilation, ribulose monophosphate pathway (module M00345, partly present):
(1) D-Ribulose 5-phosphate + Formaldehyde <=> D-arabino-Hex-3-ulose 6-phosphate. Reaction R05338. No gene is listed for this step.
(2) D-arabino-Hex-3-ulose 6-phosphate <=> D-Fructose 6-phosphate. Reaction R05339. No gene is listed for this step.
(3) D-Fructose 6-phosphate => D-Fructose 1,6-bisphosphate. ATP + D-Fructose 6-phosphate <=> ADP + D-Fructose 1,6-bisphosphate (R00756, EC 2.7.1.11). Catalysed by ATP-dependent phosphofructokinase / diphosphate-dependent phosphofructokinase: HEP84_10600, HEP84_16570, HEP84_34570.
(4) D-Fructose 1,6-bisphosphate <=> D-Glyceraldehyde 3-phosphate. D-Fructose 1,6-bisphosphate <=> Glycerone phosphate + D-Glyceraldehyde 3-phosphate (R01068, EC 4.1.2.13). Catalysed by fructose-bisphosphate aldolase, class II: HEP84_09145, fbaA (HEP84_28085).

Further reactions:
  2-Dehydro-3-deoxy-6-phospho-D-gluconate <=> D-Glyceraldehyde 3-phosphate + Pyruvate (R05605, EC 4.1.2.14). Catalysed by 2-dehydro-3-deoxyphosphogluconate aldolase / (4S)-4-hydroxy-2-oxoglutarate aldolase: HEP84_01445, eda (HEP84_17560).
  D-Ribose 5-phosphate <=> 5-Phospho-alpha-D-ribose 1-diphosphate. ATP + D-Ribose 5-phosphate <=> AMP + 5-Phospho-alpha-D-ribose 1-diphosphate (R01049, EC 2.7.6.1). Catalysed by ribose-phosphate pyrophosphokinase: HEP84_22580, HEP84_46180.
  2-Dehydro-3-deoxy-D-gluconate => 2-Dehydro-3-deoxy-6-phospho-D-gluconate. ATP + 2-Dehydro-3-deoxy-D-gluconate <=> ADP + 2-Dehydro-3-deoxy-6-phospho-D-gluconate (R01541, EC 2.7.1.45). Catalysed by 2-dehydro-3-deoxygluconokinase: HEP84_32425.
  D-Xylulose 5-phosphate => D-Glyceraldehyde 3-phosphate. D-Xylulose 5-phosphate + Orthophosphate <=> Acetyl phosphate + D-Glyceraldehyde 3-phosphate + H2O (R01621, EC 4.1.2.9). Catalysed by xylulose-5-phosphate/fructose-6-phosphate phosphoketolase: HEP84_01980, HEP84_48675.
  D-Fructose 6-phosphate <=> D-Fructose 1,6-bisphosphate. Diphosphate + D-Fructose 6-phosphate <=> Orthophosphate + D-Fructose 1,6-bisphosphate (R00764, EC 2.7.1.90). Catalysed by ATP-dependent phosphofructokinase / diphosphate-dependent phosphofructokinase: HEP84_10600, HEP84_16570, HEP84_34570.
  D-Fructose 1,6-bisphosphate => D-Fructose 6-phosphate. D-Fructose 1,6-bisphosphate + H2O <=> D-Fructose 6-phosphate + Orthophosphate (R00762, EC 3.1.3.11). Catalysed by fructose-1,6-bisphosphatase II: glpX (HEP84_32725).
  alpha-D-Glucose 6-phosphate <=> beta-D-Fructose 6-phosphate (R02740, EC 5.3.1.9). Catalysed by glucose-6-phosphate isomerase: pgi.
  D-Gluconic acid => 6-Phospho-D-gluconate. ATP + D-Gluconic acid <=> ADP + 6-Phospho-D-gluconate (R01737, EC 2.7.1.12). Catalysed by gluconokinase: HEP84_09305, HEP84_13765.
  D-Gluconic acid <=> 2-Keto-D-gluconic acid. D-Gluconic acid + NADP+ <=> 2-Keto-D-gluconic acid + NADPH + H+ (R01739, EC 1.1.1.215). Catalysed by glyoxylate/hydroxypyruvate/2-ketogluconate reductase: HEP84_47405.
  D-Glucono-1,5-lactone => D-Gluconic acid. D-Glucono-1,5-lactone + H2O <=> D-Gluconic acid (R01519, EC 3.1.1.17). Catalysed by gluconolactonase: HEP84_23400.
  D-Ribose <=> D-Ribose 5-phosphate. ATP + D-Ribose <=> ADP + D-Ribose 5-phosphate (R01051, EC 2.7.1.15). Catalysed by ribokinase: HEP84_16100, HEP84_20360.
  alpha-D-Ribose 1-phosphate <=> D-Ribose 5-phosphate (R01057, EC 5.4.2.2). Catalysed by phosphoglucomutase: pgm (HEP84_49495).
  beta-D-Glucose <=> D-Glucono-1,5-lactone. beta-D-Glucose + NAD+ <=> D-Glucono-1,5-lactone + NADH + H+ (R01520, EC 1.1.1.47). Catalysed by glucose 1-dehydrogenase: HEP84_09290.
  beta-D-Glucose <=> D-Glucono-1,5-lactone. beta-D-Glucose + NADP+ <=> D-Glucono-1,5-lactone + NADPH + H+ (R01521, EC 1.1.1.47). Catalysed by glucose 1-dehydrogenase: HEP84_09290.
  2-Deoxy-D-ribose 5-phosphate <=> D-Glyceraldehyde 3-phosphate. 2-Deoxy-D-ribose 5-phosphate <=> D-Glyceraldehyde 3-phosphate + Acetaldehyde (R01066, EC 4.1.2.4). Catalysed by deoxyribose-phosphate aldolase: deoC (HEP84_31875).
  Deoxyribose <=> 2-Deoxy-D-ribose 5-phosphate. 2-Deoxy-D-ribose 5-phosphate + ADP <=> Deoxyribose + ATP (R02750, EC 2.7.1.15). Catalysed by ribokinase: HEP84_16100, HEP84_20360.

Modules complete in this genome:
  Pentose phosphate pathway (Pentose phosphate cycle) (M00004)
  PRPP biosynthesis, ribose-5P => PRPP (M00005)
  Pentose phosphate pathway, oxidative phase, glucose-6P => ribulose-5P (M00006)
  Pentose phosphate pathway, non-oxidative phase, fructose-6P => ribose-5P (M00007)
